A KEGG organism pathway
Organism: Aeromonas sp. 1805 (Prokaryotes > Bacteria > other Gammaproteobacteria > Aeromonas)
Derived from the reference map by orthology, which does not show that the pathway is active here.

Reactions
L-Selenocysteine => L-Alanine + Hydrogen selenide. L-Selenocysteine + Reduced acceptor <=> Hydrogen selenide + L-Alanine + Acceptor (R03599, EC 4.4.1.16). Catalysed by cysteine desulfurase / selenocysteine lyase: E5E96_06955.
Hydrogen selenide => Selenophosphoric acid. ATP + Hydrogen selenide + H2O <=> AMP + Selenophosphoric acid + Orthophosphate (R03595, EC 2.7.9.3). Catalysed by selenide, water dikinase: selD (E5E96_18875).
L-Seryl-tRNA(Sec) + Selenophosphoric acid => L-Selenocysteinyl-tRNA(Sec). L-Seryl-tRNA(Sec) + Selenophosphoric acid <=> L-Selenocysteinyl-tRNA(Sec) + Orthophosphate (R08219, EC 2.9.1.1). Catalysed by L-seryl-tRNA(Ser) seleniumtransferase: E5E96_05320, E5E96_20245.
Selenate => Adenylyl selenate. ATP + Selenate <=> Diphosphate + Adenylyl selenate (R04929, EC 2.7.7.4). Catalysed by sulfate adenylyltransferase subunit 1: cysN (E5E96_03330); sulfate adenylyltransferase subunit 2: cysD (E5E96_03335).
L-Selenocysteine => L-Selenocystathionine. O-Phosphorylhomoserine + L-Selenocysteine <=> L-Selenocystathionine + Orthophosphate (R04944, EC 2.5.1.48). Catalysed by cystathionine gamma-synthase: metB (E5E96_10220).
L-Selenocystathionine => Selenohomocysteine. L-Selenocystathionine + H2O <=> Selenohomocysteine + Ammonia + Pyruvate (R04941, EC 4.4.1.13). Catalysed by cysteine-S-conjugate beta-lyase: E5E96_01045, E5E96_14655.
Selenohomocysteine => L-Selenomethionine. Selenohomocysteine + 5-Methyltetrahydropteroyltri-L-glutamate <=> L-Selenomethionine + Tetrahydropteroyltri-L-glutamate (R09365, EC 2.1.1.13, 2.1.1.14). Catalysed by 5-methyltetrahydrofolate--homocysteine methyltransferase: metH (E5E96_09405); 5-methyltetrahydropteroyltriglutamate--homocysteine methyltransferase: metE (E5E96_17480).
L-Selenomethionine => Methaneselenol. L-Selenomethionine + H2O <=> Methaneselenol + Ammonia + 2-Oxobutanoate (R04770, EC 4.4.1.11). Catalysed by methionine-gamma-lyase: E5E96_17435.
L-Selenomethionine => Selenomethionyl-tRNA(Met). ATP + L-Selenomethionine + tRNA(Met) <=> AMP + Diphosphate + Selenomethionyl-tRNA(Met) (R04773, EC 6.1.1.10). Catalysed by methionyl-tRNA synthetase: metG (E5E96_18840).
L-Selenocysteine => L-Selenocystathionine. O-Succinyl-L-homoserine + L-Selenocysteine <=> L-Selenocystathionine + Succinate (R04946, EC 2.5.1.48). Catalysed by cystathionine gamma-synthase: metB.
Selenate => Selenite. Selenite + H2O + Ferricytochrome c <=> Selenate + Ferrocytochrome c (R07229, EC 1.97.1.9). Catalysed by putative selenate reductase: ygfK (E5E96_19145).
Selenite => Hydrogen selenide. Hydrogen selenide + 3 NADP+ + 3 H2O <=> Selenite + 3 NADPH + 5 H+ (R03596, EC 1.8.1.9). Catalysed by thioredoxin reductase (NADPH): trxB (E5E96_17010).
Methylselenic acid => Methaneselenol. 2 NADPH + 2 H+ + Methylselenic acid <=> 2 NADP+ + 2 H2O + Methaneselenol (R09372, EC 1.8.1.9). Catalysed by thioredoxin reductase (NADPH): trxB.

Name of this pathway: Selenocompound metabolism - Aeromonas sp. 1805
KEGG pathway aerz00450
Class: Metabolism > Metabolism of other amino acids
